One subsystem of Shewanella_baltica_S32_bc27_testmultiplegenomes (TheMEMOLab/SalmonMicrobialGenomeAtlas_SMGA), a genome-scale metabolic model of Shewanella baltica: 101 reactions.
The model file names no subsystems; reactions are grouped by the subsystem or pathway that their identifiers have in BiGG, VMH, KEGG or MetaCyc, so a group may be only a fragment of its pathway.

reaction | equation | compartment | EC | gene rule | PMID
DM_atp_c_ | ATP + H2O -> H+ + ADP + Phosphate | cytosol | - | - | -
Boundary reactions, cytosol, both ways: 4,5-dihydroxy-2,3-pentanedione; Biomass: total; PGPm1.
Boundary reactions, extracellular space, both ways: Acetate; Acetoacetate; N-Acetyl-D-glucosamine; Adenine; Adenosylcobalamin; D-Alanine; L-Alanine; S-Adenosyl-L-methionine; Arbutin; L-Arginine; L-Asparagine; L-Aspartate; Biotin; Butyrate (n-C4:0); Calcium; Cob(I)alamin; Cadmium; Choline; Citrate; CO2; Co2+; Copper; L-Cysteine; Cytidine; Deoxyadenosine; Deoxycytidine; Fe2+; Iron (Fe3+); Folate; Formate; D-Fructose; Fumarate; Galactitol; D-Glucosamine; D-Glucose; L-Glutamine; L-Glutamate; Glycine; Glycine betaine; Guanosine; H+; Hydrogen; H2O; Hexadecanoate (n-C16:0); Mercury charged 2; L-Histidine; Hypoxanthine; L-Isoleucine; Inosine; Potassium; L-Lactate; L-Leucine; L-Lysine; L-Malate; Maltose; D-Mannose; Methanol; L-Methionine; Magnesium; D-Mannitol; Sodium; Nicotinate; Ammonium; NMN; O2; Octadecanoate (n-C18:0); Ornithine; Pb; L-Phenylalanine; Protoheme; Phosphate; pnto_R; Diphosphate; L-Proline; Putrescine; Pyridoxal; D-Ribose; Riboflavin; Salicin; D-Sorbitol; L-Serine; Sulfate; Spermidine; Succinate; Sucrose; Thiamin; L-Threonine; Thymidine; Trehalose; L-Tryptophan; Thiosulfate; Tetradecanoate (n-C14:0); L-Tyrosine; Uracil; Uridine; L-Valine; Zinc.

Subsystem: Exchange/demand reaction